Organism: Homo sapiens

Pathways
Phosphatidylethanolamine Biosynthesis PE(20:4(5Z,8Z,11Z,14Z)/18:1(9Z)) (SMP15555); Phosphatidylethanolamine Biosynthesis PE(20:4(5Z,8Z,11Z,14Z)/18:2(9Z,12Z)) (SMP15556); Phosphatidylethanolamine Biosynthesis PE(20:4(5Z,8Z,11Z,14Z)/18:3(6Z,9Z,12Z)) (SMP15557); Phosphatidylethanolamine Biosynthesis PE(20:4(5Z,8Z,11Z,14Z)/18:3(9Z,12Z,15Z)) (SMP15558); Phosphatidylethanolamine Biosynthesis PE(20:4(5Z,8Z,11Z,14Z)/18:4(6Z,9Z,12Z,15Z)) (SMP15559); Phosphatidylethanolamine Biosynthesis PE(20:4(5Z,8Z,11Z,14Z)/20:0) (SMP15560); Phosphatidylethanolamine Biosynthesis PE(20:4(5Z,8Z,11Z,14Z)/20:1(11Z)) (SMP15561); Phosphatidylethanolamine Biosynthesis PE(20:4(5Z,8Z,11Z,14Z)/20:2(11Z,14Z)) (SMP15562); Phosphatidylethanolamine Biosynthesis PE(20:4(5Z,8Z,11Z,14Z)/20:3(5Z,8Z,11Z)) (SMP15563); Phosphatidylethanolamine Biosynthesis PE(20:4(5Z,8Z,11Z,14Z)/20:3(8Z,11Z,14Z)) (SMP15564); Phosphatidylethanolamine Biosynthesis PE(20:4(5Z,8Z,11Z,14Z)/20:4(5Z,8Z,11Z,14Z)) (SMP15565); Phosphatidylethanolamine Biosynthesis PE(20:4(5Z,8Z,11Z,14Z)/20:4(8Z,11Z,14Z,17Z)) (SMP15566); Phosphatidylethanolamine Biosynthesis PE(20:4(5Z,8Z,11Z,14Z)/20:5(5Z,8Z,11Z,14Z,17Z)) (SMP15567); Phosphatidylethanolamine Biosynthesis PE(20:4(5Z,8Z,11Z,14Z)/22:0) (SMP15568); Phosphatidylethanolamine Biosynthesis PE(20:4(5Z,8Z,11Z,14Z)/22:1(13Z)) (SMP15569); Phosphatidylethanolamine Biosynthesis PE(20:4(5Z,8Z,11Z,14Z)/22:2(13Z,16Z)) (SMP15570); Phosphatidylethanolamine Biosynthesis PE(20:4(5Z,8Z,11Z,14Z)/22:4(7Z,10Z,13Z,16Z)) (SMP15571); Phosphatidylethanolamine Biosynthesis PE(20:4(5Z,8Z,11Z,14Z)/22:5(4Z,7Z,10Z,13Z,16Z)) (SMP15572); Phosphatidylethanolamine Biosynthesis PE(20:4(5Z,8Z,11Z,14Z)/22:5(7Z,10Z,13Z,16Z,19Z)) (SMP15573); Phosphatidylethanolamine Biosynthesis PE(20:4(5Z,8Z,11Z,14Z)/22:6(4Z,7Z,10Z,13Z,16Z,19Z)) (SMP15574); Phosphatidylethanolamine Biosynthesis PE(20:4(5Z,8Z,11Z,14Z)/24:0) (SMP15575); Phosphatidylethanolamine Biosynthesis PE(20:4(5Z,8Z,11Z,14Z)/24:1(15Z)) (SMP15576); Phosphatidylethanolamine Biosynthesis PE(20:4(8Z,11Z,14Z,17Z)/14:0) (SMP15577); Phosphatidylethanolamine Biosynthesis PE(20:4(8Z,11Z,14Z,17Z)/14:1(9Z)) (SMP15578); Phosphatidylethanolamine Biosynthesis PE(20:4(8Z,11Z,14Z,17Z)/15:0) (SMP15579); Phosphatidylethanolamine Biosynthesis PE(20:4(8Z,11Z,14Z,17Z)/16:0) (SMP15580); Phosphatidylethanolamine Biosynthesis PE(20:4(8Z,11Z,14Z,17Z)/16:1(9Z)) (SMP15581); Phosphatidylethanolamine Biosynthesis PE(20:4(8Z,11Z,14Z,17Z)/18:0) (SMP15582); Phosphatidylethanolamine Biosynthesis PE(20:4(8Z,11Z,14Z,17Z)/18:1(11Z)) (SMP15583); Phosphatidylethanolamine Biosynthesis PE(20:4(8Z,11Z,14Z,17Z)/18:1(9Z)) (SMP15584); Phosphatidylethanolamine Biosynthesis PE(20:4(8Z,11Z,14Z,17Z)/18:2(9Z,12Z)) (SMP15585); Phosphatidylethanolamine Biosynthesis PE(20:4(8Z,11Z,14Z,17Z)/18:3(6Z,9Z,12Z)) (SMP15586); Phosphatidylethanolamine Biosynthesis PE(20:4(8Z,11Z,14Z,17Z)/18:3(9Z,12Z,15Z)) (SMP15587); Phosphatidylethanolamine Biosynthesis PE(20:4(8Z,11Z,14Z,17Z)/18:4(6Z,9Z,12Z,15Z)) (SMP15588); Phosphatidylethanolamine Biosynthesis PE(20:4(8Z,11Z,14Z,17Z)/20:0) (SMP15589); Phosphatidylethanolamine Biosynthesis PE(20:4(8Z,11Z,14Z,17Z)/20:1(11Z)) (SMP15590); Phosphatidylethanolamine Biosynthesis PE(20:4(8Z,11Z,14Z,17Z)/20:2(11Z,14Z)) (SMP15591); Phosphatidylethanolamine Biosynthesis PE(20:4(8Z,11Z,14Z,17Z)/20:3(5Z,8Z,11Z)) (SMP15592); Phosphatidylethanolamine Biosynthesis PE(20:4(8Z,11Z,14Z,17Z)/20:3(8Z,11Z,14Z)) (SMP15593); Phosphatidylethanolamine Biosynthesis PE(20:4(8Z,11Z,14Z,17Z)/20:4(5Z,8Z,11Z,14Z)) (SMP15594); Phosphatidylethanolamine Biosynthesis PE(20:4(8Z,11Z,14Z,17Z)/20:4(8Z,11Z,14Z,17Z)) (SMP15595); Phosphatidylethanolamine Biosynthesis PE(20:4(8Z,11Z,14Z,17Z)/20:5(5Z,8Z,11Z,14Z,17Z)) (SMP15596); Phosphatidylethanolamine Biosynthesis PE(20:4(8Z,11Z,14Z,17Z)/22:0) (SMP15597); Phosphatidylethanolamine Biosynthesis PE(20:4(8Z,11Z,14Z,17Z)/22:1(13Z)) (SMP15598); Phosphatidylethanolamine Biosynthesis PE(20:4(8Z,11Z,14Z,17Z)/22:2(13Z,16Z)) (SMP15599); Phosphatidylethanolamine Biosynthesis PE(20:4(8Z,11Z,14Z,17Z)/22:4(7Z,10Z,13Z,16Z)) (SMP15600); Phosphatidylethanolamine Biosynthesis PE(20:4(8Z,11Z,14Z,17Z)/22:5(4Z,7Z,10Z,13Z,16Z)) (SMP15601); Phosphatidylethanolamine Biosynthesis PE(20:4(8Z,11Z,14Z,17Z)/22:5(7Z,10Z,13Z,16Z,19Z)) (SMP15602); Phosphatidylethanolamine Biosynthesis PE(20:4(8Z,11Z,14Z,17Z)/22:6(4Z,7Z,10Z,13Z,16Z,19Z)) (SMP15603); Phosphatidylethanolamine Biosynthesis PE(20:4(8Z,11Z,14Z,17Z)/24:0) (SMP15604); Phosphatidylethanolamine Biosynthesis PE(20:4(8Z,11Z,14Z,17Z)/24:1(15Z)) (SMP15605); Phosphatidylethanolamine Biosynthesis PE(20:5(5Z,8Z,11Z,14Z,17Z)/14:0) (SMP15606); Phosphatidylethanolamine Biosynthesis PE(20:5(5Z,8Z,11Z,14Z,17Z)/14:1(9Z)) (SMP15607); Phosphatidylethanolamine Biosynthesis PE(20:5(5Z,8Z,11Z,14Z,17Z)/15:0) (SMP15608); Phosphatidylethanolamine Biosynthesis PE(20:5(5Z,8Z,11Z,14Z,17Z)/16:0) (SMP15609); Phosphatidylethanolamine Biosynthesis PE(20:5(5Z,8Z,11Z,14Z,17Z)/16:1(9Z)) (SMP15610); Phosphatidylethanolamine Biosynthesis PE(20:5(5Z,8Z,11Z,14Z,17Z)/18:0) (SMP15611); Phosphatidylethanolamine Biosynthesis PE(20:5(5Z,8Z,11Z,14Z,17Z)/18:1(11Z)) (SMP15612); Phosphatidylethanolamine Biosynthesis PE(20:5(5Z,8Z,11Z,14Z,17Z)/18:1(9Z)) (SMP15613); Phosphatidylethanolamine Biosynthesis PE(20:5(5Z,8Z,11Z,14Z,17Z)/18:2(9Z,12Z)) (SMP15614); Phosphatidylethanolamine Biosynthesis PE(20:5(5Z,8Z,11Z,14Z,17Z)/18:3(6Z,9Z,12Z)) (SMP15615); Phosphatidylethanolamine Biosynthesis PE(20:5(5Z,8Z,11Z,14Z,17Z)/18:3(9Z,12Z,15Z)) (SMP15616); Phosphatidylethanolamine Biosynthesis PE(20:5(5Z,8Z,11Z,14Z,17Z)/18:4(6Z,9Z,12Z,15Z)) (SMP15617); Phosphatidylethanolamine Biosynthesis PE(20:5(5Z,8Z,11Z,14Z,17Z)/20:0) (SMP15618); Phosphatidylethanolamine Biosynthesis PE(20:5(5Z,8Z,11Z,14Z,17Z)/20:1(11Z)) (SMP15619); Phosphatidylethanolamine Biosynthesis PE(20:5(5Z,8Z,11Z,14Z,17Z)/20:2(11Z,14Z)) (SMP15620); Phosphatidylethanolamine Biosynthesis PE(20:5(5Z,8Z,11Z,14Z,17Z)/20:3(5Z,8Z,11Z)) (SMP15621); Phosphatidylethanolamine Biosynthesis PE(20:5(5Z,8Z,11Z,14Z,17Z)/20:3(8Z,11Z,14Z)) (SMP15622); Phosphatidylethanolamine Biosynthesis PE(20:5(5Z,8Z,11Z,14Z,17Z)/20:4(5Z,8Z,11Z,14Z)) (SMP15623); Phosphatidylethanolamine Biosynthesis PE(20:5(5Z,8Z,11Z,14Z,17Z)/20:4(8Z,11Z,14Z,17Z)) (SMP15624); Phosphatidylethanolamine Biosynthesis PE(20:5(5Z,8Z,11Z,14Z,17Z)/20:5(5Z,8Z,11Z,14Z,17Z)) (SMP15625); Phosphatidylethanolamine Biosynthesis PE(20:5(5Z,8Z,11Z,14Z,17Z)/22:0) (SMP15626); Phosphatidylethanolamine Biosynthesis PE(20:5(5Z,8Z,11Z,14Z,17Z)/22:1(13Z)) (SMP15627); Phosphatidylethanolamine Biosynthesis PE(20:5(5Z,8Z,11Z,14Z,17Z)/22:2(13Z,16Z)) (SMP15628); Phosphatidylethanolamine Biosynthesis PE(20:5(5Z,8Z,11Z,14Z,17Z)/22:4(7Z,10Z,13Z,16Z)) (SMP15629); Phosphatidylethanolamine Biosynthesis PE(20:5(5Z,8Z,11Z,14Z,17Z)/22:5(4Z,7Z,10Z,13Z,16Z)) (SMP15630); Phosphatidylethanolamine Biosynthesis PE(20:5(5Z,8Z,11Z,14Z,17Z)/22:5(7Z,10Z,13Z,16Z,19Z)) (SMP15631); Phosphatidylethanolamine Biosynthesis PE(20:5(5Z,8Z,11Z,14Z,17Z)/22:6(4Z,7Z,10Z,13Z,16Z,19Z)) (SMP15632); Phosphatidylethanolamine Biosynthesis PE(20:5(5Z,8Z,11Z,14Z,17Z)/24:0) (SMP15633); Phosphatidylethanolamine Biosynthesis PE(20:5(5Z,8Z,11Z,14Z,17Z)/24:1(15Z)) (SMP15634); Phosphatidylethanolamine Biosynthesis PE(22:0/14:0) (SMP15635); Phosphatidylethanolamine Biosynthesis PE(22:0/14:1(9Z)) (SMP15636); Phosphatidylethanolamine Biosynthesis PE(22:0/15:0) (SMP15637); Phosphatidylethanolamine Biosynthesis PE(22:0/16:0) (SMP15638); Phosphatidylethanolamine Biosynthesis PE(22:0/16:1(9Z)) (SMP15639); Phosphatidylethanolamine Biosynthesis PE(22:0/18:0) (SMP15640); Phosphatidylethanolamine Biosynthesis PE(22:0/18:1(11Z)) (SMP15641); Phosphatidylethanolamine Biosynthesis PE(22:0/18:1(9Z)) (SMP15642); Phosphatidylethanolamine Biosynthesis PE(22:0/18:2(9Z,12Z)) (SMP15643); Phosphatidylethanolamine Biosynthesis PE(22:0/18:3(6Z,9Z,12Z)) (SMP15644); Phosphatidylethanolamine Biosynthesis PE(22:0/18:3(9Z,12Z,15Z)) (SMP15645); Phosphatidylethanolamine Biosynthesis PE(22:0/18:4(6Z,9Z,12Z,15Z)) (SMP15646); Phosphatidylethanolamine Biosynthesis PE(22:0/20:0) (SMP15647); Phosphatidylethanolamine Biosynthesis PE(22:0/20:1(11Z)) (SMP15648); Phosphatidylethanolamine Biosynthesis PE(22:0/20:2(11Z,14Z)) (SMP15649); Phosphatidylethanolamine Biosynthesis PE(22:0/20:3(5Z,8Z,11Z)) (SMP15650); Phosphatidylethanolamine Biosynthesis PE(22:0/20:3(8Z,11Z,14Z)) (SMP15651); Phosphatidylethanolamine Biosynthesis PE(22:0/20:4(5Z,8Z,11Z,14Z)) (SMP15652); Phosphatidylethanolamine Biosynthesis PE(22:0/20:4(8Z,11Z,14Z,17Z)) (SMP15653); Phosphatidylethanolamine Biosynthesis PE(22:0/20:5(5Z,8Z,11Z,14Z,17Z)) (SMP15654); Phosphatidylethanolamine Biosynthesis PE(22:0/22:0) (SMP15655); Phosphatidylethanolamine Biosynthesis PE(22:0/22:1(13Z)) (SMP15656); Phosphatidylethanolamine Biosynthesis PE(22:0/22:2(13Z,16Z)) (SMP15657); Phosphatidylethanolamine Biosynthesis PE(22:0/22:4(7Z,10Z,13Z,16Z)) (SMP15658); Phosphatidylethanolamine Biosynthesis PE(22:0/22:5(4Z,7Z,10Z,13Z,16Z)) (SMP15659); Phosphatidylethanolamine Biosynthesis PE(22:0/22:5(7Z,10Z,13Z,16Z,19Z)) (SMP15660); Phosphatidylethanolamine Biosynthesis PE(22:0/22:6(4Z,7Z,10Z,13Z,16Z,19Z)) (SMP15661); Phosphatidylethanolamine Biosynthesis PE(22:0/24:0) (SMP15662); Phosphatidylethanolamine Biosynthesis PE(22:0/24:1(15Z)) (SMP15663); Phosphatidylethanolamine Biosynthesis PE(22:1(13Z)/14:0) (SMP15664); Phosphatidylethanolamine Biosynthesis PE(22:1(13Z)/14:1(9Z)) (SMP15665); Phosphatidylethanolamine Biosynthesis PE(22:1(13Z)/15:0) (SMP15666); Phosphatidylethanolamine Biosynthesis PE(22:1(13Z)/16:0) (SMP15667); Phosphatidylethanolamine Biosynthesis PE(22:1(13Z)/16:1(9Z)) (SMP15668); Phosphatidylethanolamine Biosynthesis PE(22:1(13Z)/18:0) (SMP15669); Phosphatidylethanolamine Biosynthesis PE(22:1(13Z)/18:1(11Z)) (SMP15670); Phosphatidylethanolamine Biosynthesis PE(22:1(13Z)/18:1(9Z)) (SMP15671); Phosphatidylethanolamine Biosynthesis PE(22:1(13Z)/18:2(9Z,12Z)) (SMP15672); Phosphatidylethanolamine Biosynthesis PE(22:1(13Z)/18:3(6Z,9Z,12Z)) (SMP15673); Phosphatidylethanolamine Biosynthesis PE(22:1(13Z)/18:3(9Z,12Z,15Z)) (SMP15674); Phosphatidylethanolamine Biosynthesis PE(22:1(13Z)/18:4(6Z,9Z,12Z,15Z)) (SMP15675); Phosphatidylethanolamine Biosynthesis PE(22:1(13Z)/20:0) (SMP15676); Phosphatidylethanolamine Biosynthesis PE(22:1(13Z)/20:1(11Z)) (SMP15677); Phosphatidylethanolamine Biosynthesis PE(22:1(13Z)/20:2(11Z,14Z)) (SMP15678); Phosphatidylethanolamine Biosynthesis PE(22:1(13Z)/20:3(5Z,8Z,11Z)) (SMP15679); Phosphatidylethanolamine Biosynthesis PE(22:1(13Z)/20:3(8Z,11Z,14Z)) (SMP15680); Phosphatidylethanolamine Biosynthesis PE(22:1(13Z)/20:4(5Z,8Z,11Z,14Z)) (SMP15681); Phosphatidylethanolamine Biosynthesis PE(22:1(13Z)/20:4(8Z,11Z,14Z,17Z)) (SMP15682); Phosphatidylethanolamine Biosynthesis PE(22:1(13Z)/20:5(5Z,8Z,11Z,14Z,17Z)) (SMP15683); Phosphatidylethanolamine Biosynthesis PE(22:1(13Z)/22:0) (SMP15684); Phosphatidylethanolamine Biosynthesis PE(22:1(13Z)/22:1(13Z)) (SMP15685); Phosphatidylethanolamine Biosynthesis PE(22:1(13Z)/22:2(13Z,16Z)) (SMP15686); Phosphatidylethanolamine Biosynthesis PE(22:1(13Z)/22:4(7Z,10Z,13Z,16Z)) (SMP15687); Phosphatidylethanolamine Biosynthesis PE(22:1(13Z)/22:5(4Z,7Z,10Z,13Z,16Z)) (SMP15688); Phosphatidylethanolamine Biosynthesis PE(22:1(13Z)/22:5(7Z,10Z,13Z,16Z,19Z)) (SMP15689); Phosphatidylethanolamine Biosynthesis PE(22:1(13Z)/22:6(4Z,7Z,10Z,13Z,16Z,19Z)) (SMP15690); Phosphatidylethanolamine Biosynthesis PE(22:1(13Z)/24:0) (SMP15691); Phosphatidylethanolamine Biosynthesis PE(22:1(13Z)/24:1(15Z)) (SMP15692); Phosphatidylethanolamine Biosynthesis PE(22:2(13Z,16Z)/14:0) (SMP15693); Phosphatidylethanolamine Biosynthesis PE(22:2(13Z,16Z)/14:1(9Z)) (SMP15694); Phosphatidylethanolamine Biosynthesis PE(22:2(13Z,16Z)/15:0) (SMP15695); Phosphatidylethanolamine Biosynthesis PE(22:2(13Z,16Z)/16:0) (SMP15696); Phosphatidylethanolamine Biosynthesis PE(22:2(13Z,16Z)/16:1(9Z)) (SMP15697); Phosphatidylethanolamine Biosynthesis PE(22:2(13Z,16Z)/18:0) (SMP15698); Phosphatidylethanolamine Biosynthesis PE(22:2(13Z,16Z)/18:1(11Z)) (SMP15699); Phosphatidylethanolamine Biosynthesis PE(22:2(13Z,16Z)/18:1(9Z)) (SMP15700); Phosphatidylethanolamine Biosynthesis PE(22:2(13Z,16Z)/18:2(9Z,12Z)) (SMP15701); Phosphatidylethanolamine Biosynthesis PE(22:2(13Z,16Z)/18:3(6Z,9Z,12Z)) (SMP15702); Phosphatidylethanolamine Biosynthesis PE(22:2(13Z,16Z)/18:3(9Z,12Z,15Z)) (SMP15703); Phosphatidylethanolamine Biosynthesis PE(22:2(13Z,16Z)/18:4(6Z,9Z,12Z,15Z)) (SMP15704); Phosphatidylethanolamine Biosynthesis PE(22:2(13Z,16Z)/20:0) (SMP15705); Phosphatidylethanolamine Biosynthesis PE(22:2(13Z,16Z)/20:1(11Z)) (SMP15706); Phosphatidylethanolamine Biosynthesis PE(22:2(13Z,16Z)/20:2(11Z,14Z)) (SMP15707); Phosphatidylethanolamine Biosynthesis PE(22:2(13Z,16Z)/20:3(5Z,8Z,11Z)) (SMP15708); Phosphatidylethanolamine Biosynthesis PE(22:2(13Z,16Z)/20:3(8Z,11Z,14Z)) (SMP15709); Phosphatidylethanolamine Biosynthesis PE(22:2(13Z,16Z)/20:4(5Z,8Z,11Z,14Z)) (SMP15710); Phosphatidylethanolamine Biosynthesis PE(22:2(13Z,16Z)/20:4(8Z,11Z,14Z,17Z)) (SMP15711); Phosphatidylethanolamine Biosynthesis PE(22:2(13Z,16Z)/20:5(5Z,8Z,11Z,14Z,17Z)) (SMP15712); Phosphatidylethanolamine Biosynthesis PE(22:2(13Z,16Z)/22:0) (SMP15713); Phosphatidylethanolamine Biosynthesis PE(22:2(13Z,16Z)/22:1(13Z)) (SMP15714); Phosphatidylethanolamine Biosynthesis PE(22:2(13Z,16Z)/22:2(13Z,16Z)) (SMP15715); Phosphatidylethanolamine Biosynthesis PE(22:2(13Z,16Z)/22:4(7Z,10Z,13Z,16Z)) (SMP15716); Phosphatidylethanolamine Biosynthesis PE(22:2(13Z,16Z)/22:5(4Z,7Z,10Z,13Z,16Z)) (SMP15717); Phosphatidylethanolamine Biosynthesis PE(22:2(13Z,16Z)/22:5(7Z,10Z,13Z,16Z,19Z)) (SMP15718); Phosphatidylethanolamine Biosynthesis PE(22:2(13Z,16Z)/22:6(4Z,7Z,10Z,13Z,16Z,19Z)) (SMP15719); Phosphatidylethanolamine Biosynthesis PE(22:2(13Z,16Z)/24:0) (SMP15720); Phosphatidylethanolamine Biosynthesis PE(22:2(13Z,16Z)/24:1(15Z)) (SMP15721); Phosphatidylethanolamine Biosynthesis PE(22:4(7Z,10Z,13Z,16Z)/14:0) (SMP15722); Phosphatidylethanolamine Biosynthesis PE(22:4(7Z,10Z,13Z,16Z)/14:1(9Z)) (SMP15723); Phosphatidylethanolamine Biosynthesis PE(22:4(7Z,10Z,13Z,16Z)/15:0) (SMP15724); Phosphatidylethanolamine Biosynthesis PE(22:4(7Z,10Z,13Z,16Z)/16:0) (SMP15725); Phosphatidylethanolamine Biosynthesis PE(22:4(7Z,10Z,13Z,16Z)/16:1(9Z)) (SMP15726); Phosphatidylethanolamine Biosynthesis PE(22:4(7Z,10Z,13Z,16Z)/18:0) (SMP15727); Phosphatidylethanolamine Biosynthesis PE(22:4(7Z,10Z,13Z,16Z)/18:1(11Z)) (SMP15728); Phosphatidylethanolamine Biosynthesis PE(22:4(7Z,10Z,13Z,16Z)/18:1(9Z)) (SMP15729); Phosphatidylethanolamine Biosynthesis PE(22:4(7Z,10Z,13Z,16Z)/18:2(9Z,12Z)) (SMP15730); Phosphatidylethanolamine Biosynthesis PE(22:4(7Z,10Z,13Z,16Z)/18:3(6Z,9Z,12Z)) (SMP15731); Phosphatidylethanolamine Biosynthesis PE(22:4(7Z,10Z,13Z,16Z)/18:3(9Z,12Z,15Z)) (SMP15732); Phosphatidylethanolamine Biosynthesis PE(22:4(7Z,10Z,13Z,16Z)/18:4(6Z,9Z,12Z,15Z)) (SMP15733); Phosphatidylethanolamine Biosynthesis PE(22:4(7Z,10Z,13Z,16Z)/20:0) (SMP15734); Phosphatidylethanolamine Biosynthesis PE(22:4(7Z,10Z,13Z,16Z)/20:1(11Z)) (SMP15735); Phosphatidylethanolamine Biosynthesis PE(22:4(7Z,10Z,13Z,16Z)/20:2(11Z,14Z)) (SMP15736); Phosphatidylethanolamine Biosynthesis PE(22:4(7Z,10Z,13Z,16Z)/20:3(5Z,8Z,11Z)) (SMP15737); Phosphatidylethanolamine Biosynthesis PE(22:4(7Z,10Z,13Z,16Z)/20:3(8Z,11Z,14Z)) (SMP15738); Phosphatidylethanolamine Biosynthesis PE(22:4(7Z,10Z,13Z,16Z)/20:4(5Z,8Z,11Z,14Z)) (SMP15739); Phosphatidylethanolamine Biosynthesis PE(22:4(7Z,10Z,13Z,16Z)/20:4(8Z,11Z,14Z,17Z)) (SMP15740); Phosphatidylethanolamine Biosynthesis PE(22:4(7Z,10Z,13Z,16Z)/20:5(5Z,8Z,11Z,14Z,17Z)) (SMP15741); Phosphatidylethanolamine Biosynthesis PE(22:4(7Z,10Z,13Z,16Z)/22:0) (SMP15742); Phosphatidylethanolamine Biosynthesis PE(22:4(7Z,10Z,13Z,16Z)/22:1(13Z)) (SMP15743); Phosphatidylethanolamine Biosynthesis PE(22:4(7Z,10Z,13Z,16Z)/22:2(13Z,16Z)) (SMP15744); Phosphatidylethanolamine Biosynthesis PE(22:4(7Z,10Z,13Z,16Z)/22:4(7Z,10Z,13Z,16Z)) (SMP15745); Phosphatidylethanolamine Biosynthesis PE(22:4(7Z,10Z,13Z,16Z)/22:5(4Z,7Z,10Z,13Z,16Z)) (SMP15746); Phosphatidylethanolamine Biosynthesis PE(22:4(7Z,10Z,13Z,16Z)/22:5(7Z,10Z,13Z,16Z,19Z)) (SMP15747); Phosphatidylethanolamine Biosynthesis PE(22:4(7Z,10Z,13Z,16Z)/22:6(4Z,7Z,10Z,13Z,16Z,19Z)) (SMP15748); Phosphatidylethanolamine Biosynthesis PE(22:4(7Z,10Z,13Z,16Z)/24:0) (SMP15749); Phosphatidylethanolamine Biosynthesis PE(22:4(7Z,10Z,13Z,16Z)/24:1(15Z)) (SMP15750); Phosphatidylethanolamine Biosynthesis PE(22:5(4Z,7Z,10Z,13Z,16Z)/14:0) (SMP15751); Phosphatidylethanolamine Biosynthesis PE(22:5(4Z,7Z,10Z,13Z,16Z)/14:1(9Z)) (SMP15752); Phosphatidylethanolamine Biosynthesis PE(22:5(4Z,7Z,10Z,13Z,16Z)/15:0) (SMP15753); Phosphatidylethanolamine Biosynthesis PE(22:5(4Z,7Z,10Z,13Z,16Z)/16:0) (SMP15754); Phosphatidylethanolamine Biosynthesis PE(22:5(4Z,7Z,10Z,13Z,16Z)/16:1(9Z)) (SMP15755); Phosphatidylethanolamine Biosynthesis PE(22:5(4Z,7Z,10Z,13Z,16Z)/18:0) (SMP15756); Phosphatidylethanolamine Biosynthesis PE(22:5(4Z,7Z,10Z,13Z,16Z)/18:1(11Z)) (SMP15757); Phosphatidylethanolamine Biosynthesis PE(22:5(4Z,7Z,10Z,13Z,16Z)/18:1(9Z)) (SMP15758); Phosphatidylethanolamine Biosynthesis PE(22:5(4Z,7Z,10Z,13Z,16Z)/18:2(9Z,12Z)) (SMP15759); Phosphatidylethanolamine Biosynthesis PE(22:5(4Z,7Z,10Z,13Z,16Z)/18:3(6Z,9Z,12Z)) (SMP15760); Phosphatidylethanolamine Biosynthesis PE(22:5(4Z,7Z,10Z,13Z,16Z)/18:3(9Z,12Z,15Z)) (SMP15761); Phosphatidylethanolamine Biosynthesis PE(22:5(4Z,7Z,10Z,13Z,16Z)/18:4(6Z,9Z,12Z,15Z)) (SMP15762); Phosphatidylethanolamine Biosynthesis PE(22:5(4Z,7Z,10Z,13Z,16Z)/20:0) (SMP15763); Phosphatidylethanolamine Biosynthesis PE(22:5(4Z,7Z,10Z,13Z,16Z)/20:1(11Z)) (SMP15764); Phosphatidylethanolamine Biosynthesis PE(22:5(4Z,7Z,10Z,13Z,16Z)/20:2(11Z,14Z)) (SMP15765); Phosphatidylethanolamine Biosynthesis PE(22:5(4Z,7Z,10Z,13Z,16Z)/20:3(5Z,8Z,11Z)) (SMP15766); Phosphatidylethanolamine Biosynthesis PE(22:5(4Z,7Z,10Z,13Z,16Z)/20:3(8Z,11Z,14Z)) (SMP15767); Phosphatidylethanolamine Biosynthesis PE(22:5(4Z,7Z,10Z,13Z,16Z)/20:4(5Z,8Z,11Z,14Z)) (SMP15768); Phosphatidylethanolamine Biosynthesis PE(22:5(4Z,7Z,10Z,13Z,16Z)/20:4(8Z,11Z,14Z,17Z)) (SMP15769); Phosphatidylethanolamine Biosynthesis PE(22:5(4Z,7Z,10Z,13Z,16Z)/20:5(5Z,8Z,11Z,14Z,17Z)) (SMP15770); Phosphatidylethanolamine Biosynthesis PE(22:5(4Z,7Z,10Z,13Z,16Z)/22:0) (SMP15771); Phosphatidylethanolamine Biosynthesis PE(22:5(4Z,7Z,10Z,13Z,16Z)/22:1(13Z)) (SMP15772); Phosphatidylethanolamine Biosynthesis PE(22:5(4Z,7Z,10Z,13Z,16Z)/22:2(13Z,16Z)) (SMP15773); Phosphatidylethanolamine Biosynthesis PE(22:5(4Z,7Z,10Z,13Z,16Z)/22:4(7Z,10Z,13Z,16Z)) (SMP15774); Phosphatidylethanolamine Biosynthesis PE(22:5(4Z,7Z,10Z,13Z,16Z)/22:5(4Z,7Z,10Z,13Z,16Z)) (SMP15775); Phosphatidylethanolamine Biosynthesis PE(22:5(4Z,7Z,10Z,13Z,16Z)/22:5(7Z,10Z,13Z,16Z,19Z)) (SMP15776); Phosphatidylethanolamine Biosynthesis PE(22:5(4Z,7Z,10Z,13Z,16Z)/22:6(4Z,7Z,10Z,13Z,16Z,19Z)) (SMP15777); Phosphatidylethanolamine Biosynthesis PE(22:5(4Z,7Z,10Z,13Z,16Z)/24:0) (SMP15778); Phosphatidylethanolamine Biosynthesis PE(22:5(4Z,7Z,10Z,13Z,16Z)/24:1(15Z)) (SMP15779); Phosphatidylethanolamine Biosynthesis PE(22:5(7Z,10Z,13Z,16Z,19Z)/14:0) (SMP15780); Phosphatidylethanolamine Biosynthesis PE(22:5(7Z,10Z,13Z,16Z,19Z)/14:1(9Z)) (SMP15781); Phosphatidylethanolamine Biosynthesis PE(22:5(7Z,10Z,13Z,16Z,19Z)/15:0) (SMP15782); Phosphatidylethanolamine Biosynthesis PE(22:5(7Z,10Z,13Z,16Z,19Z)/16:0) (SMP15783); Phosphatidylethanolamine Biosynthesis PE(22:5(7Z,10Z,13Z,16Z,19Z)/16:1(9Z)) (SMP15784); Phosphatidylethanolamine Biosynthesis PE(22:5(7Z,10Z,13Z,16Z,19Z)/18:0) (SMP15785); Phosphatidylethanolamine Biosynthesis PE(22:5(7Z,10Z,13Z,16Z,19Z)/18:1(11Z)) (SMP15786); Phosphatidylethanolamine Biosynthesis PE(22:5(7Z,10Z,13Z,16Z,19Z)/18:1(9Z)) (SMP15787); Phosphatidylethanolamine Biosynthesis PE(22:5(7Z,10Z,13Z,16Z,19Z)/18:2(9Z,12Z)) (SMP15788); Phosphatidylethanolamine Biosynthesis PE(22:5(7Z,10Z,13Z,16Z,19Z)/18:3(6Z,9Z,12Z)) (SMP15789); Phosphatidylethanolamine Biosynthesis PE(22:5(7Z,10Z,13Z,16Z,19Z)/18:3(9Z,12Z,15Z)) (SMP15790); Phosphatidylethanolamine Biosynthesis PE(22:5(7Z,10Z,13Z,16Z,19Z)/18:4(6Z,9Z,12Z,15Z)) (SMP15791); Phosphatidylethanolamine Biosynthesis PE(22:5(7Z,10Z,13Z,16Z,19Z)/20:0) (SMP15792); Phosphatidylethanolamine Biosynthesis PE(22:5(7Z,10Z,13Z,16Z,19Z)/20:1(11Z)) (SMP15793); Phosphatidylethanolamine Biosynthesis PE(22:5(7Z,10Z,13Z,16Z,19Z)/20:2(11Z,14Z)) (SMP15794)

Protein: Phosphatidylserine decarboxylase proenzyme (gene PISD, UniProt Q9UG56, HMDBP02255, locus 22q12.2); also called Phosphatidylserine decarboxylase alpha chain, Phosphatidylserine decarboxylase beta chain, SubName: Phosphatidylserine decarboxylase, isoform CRA_a (part 8 of 9)